Cofactor and Prosthetic Group Biosynthesis in an organism or community that the file does not name
Subsystem of JX_bin_26_pep (JianfengLiu1/Biohydrogen_GEMs_iMeta), a genome-scale metabolic model of an organism or community that the file does not name. It holds 50 reactions and 4 genes.
The model file names no subsystems; reactions are grouped by the subsystem or pathway that their identifiers have in BiGG, VMH, KEGG or MetaCyc, so a group may be only a fragment of its pathway.

- 2-Demethylmenaquinone 8 + S-Adenosyl-L-methionine -> S-Adenosyl-L-homocysteine + H+ + Menaquinone 8 in the cytosol. S-adenosylmethione:2-demethylmenaquinone methyltransferase, no gene assigned.
- 1-hydroxy-2-methyl-2-(E)-butenyl 4-diphosphate + H+ + NADH -> Dimethylallyl diphosphate + H2O + NAD+ in the cytosol. 1-hydroxy-2-methyl-2-(E)-butenyl 4-diphosphate reductase (dmpp) (EC 1.17.1.2), no gene assigned.
- Dimethylallyl diphosphate + Isopentenyl diphosphate -> Geranyl diphosphate + Diphosphate in the cytosol. Dimethylallyltranstransferase (EC 2.5.1.1), no gene assigned.
- Geranyl diphosphate + Isopentenyl diphosphate -> Farnesyl diphosphate + Diphosphate in the cytosol. Geranyltranstransferase (EC 2.5.1.10), no gene assigned.
- Farnesyl diphosphate + 5 Isopentenyl diphosphate -> All-trans-Octaprenyl diphosphate + 5 Diphosphate in the cytosol. Octaprenyl pyrophosphate synthase (EC 2.5.1.90), no gene assigned.
- Farnesyl diphosphate + 8 Isopentenyl diphosphate + H+ -> 8 Diphosphate + Undecaprenyl diphosphate in the cytosol. Undecaprenyl diphosphate synthase (EC 2.5.1.31), encoded by JX_bin_26_GM000628.
- ATP + GDP -> AMP + H+ + Guanosine 3',5'-bis(diphosphate) in the cytosol. GDP diphosphokinase (EC 2.7.6.5), encoded by JX_bin_26_GM000919.
- H2O + Guanosine 3',5'-bis(diphosphate) -> GDP + Diphosphate in the cytosol. Guanosine-3',5'-bis(diphosphate) 3'-diphosphatase (EC 3.1.7.2), encoded by JX_bin_26_GM000919.
- ATP + GTP -> AMP + Guanosine 3'-diphosphate 5'-triphosphate + H+ in the cytosol. GTP diphosphokinase (EC 2.7.6.5), encoded by JX_bin_26_GM000919.
- Guanosine 3'-diphosphate 5'-triphosphate + H2O -> H+ + Phosphate + Guanosine 3',5'-bis(diphosphate) in the cytosol. Guanosine-5'-triphosphate,3'-diphosphate diphosphatase (EC 3.6.1.11, 3.6.1.40), no gene assigned.
- ATP + L-Threonine -> ADP + H+ + L-Threonine O-3-phosphate in the cytosol. L threonine kinase (EC 2.7.1.177), encoded by JX_bin_26_GM000609.
- 2-phospho-4-(cytidine 5'-diphospho)-2-C-methyl-D-erythritol -> 2-C-methyl-D-erythritol 2,4-cyclodiphosphate + CMP in the cytosol. 2-C-methyl-D-erythritol 2,4-cyclodiphosphate synthase (EC 4.6.1.12), no gene assigned.
- O-Succinylbenzoyl-CoA -> CoA + 1,4-Dihydroxy-2-naphthoate in the cytosol. Naphthoate synthase (EC 4.1.3.36), no gene assigned.
- Glyceraldehyde 3-phosphate + L-Glutamine + D-Ribulose 5-phosphate <-> L-Glutamate + 3 H2O + H+ + Phosphate + Pyridoxal 5'-phosphate in the cytosol. Pyridoxal 5-phosphate synthase (EC 4.3.3.6), no gene assigned.
- Dihydropteroate + ATP + L-Glutamate -> ADP + 7,8-Dihydrofolate + H+ + Phosphate in the cytosol. Dihydrofolate synthase (EC 6.3.2.12, 6.3.2.17), no gene assigned.
- 7,8-Dihydrofolate + H+ + NADPH <-> NADP+ + 5,6,7,8-Tetrahydrofolate in the cytosol. Dihydrofolate reductase (EC 1.5.1.3), no gene assigned.
- 4-amino-4-deoxychorismate -> 4-Aminobenzoate + H+ + Pyruvate in the cytosol. 4-aminobenzoate synthase (EC 4.1.3.38), no gene assigned.
- Glyceraldehyde 3-phosphate + H+ + Pyruvate -> CO2 + 1-deoxy-D-xylulose 5-phosphate in the cytosol. 1-deoxy-D-xylulose 5-phosphate synthase (EC 2.2.1.7), no gene assigned.
- 1-deoxy-D-xylulose 5-phosphate + H+ + NADPH -> 2-C-methyl-D-erythritol 4-phosphate + NADP+ in the cytosol. 1-deoxy-D-xylulose reductoisomerase (EC 1.1.1.267), no gene assigned.
- 5-amino-1-(5-phospho-D-ribosyl)imidazole + H2O + NAD+ -> 4-Amino-2-methyl-5-phosphomethylpyrimidine + 2 Formate + 3 H+ + NADH in the cytosol. 4-amino-2-methyl-5-phosphomethylpyrimidine synthetase, no gene assigned.
- 4-Amino-2-methyl-5-phosphomethylpyrimidine + ATP -> 2-Methyl-4-amino-5-hydroxymethylpyrimidine diphosphate + ADP in the cytosol. Phosphomethylpyrimidine kinase (EC 2.7.4.7), no gene assigned.
- 2-Methyl-4-amino-5-hydroxymethylpyrimidine diphosphate + 4-Methyl-5-(2-phosphoethyl)-thiazole + H+ <-> Diphosphate + Thiamin monophosphate in the cytosol. Thiamine-phosphate diphosphorylase (EC 2.5.1.3), no gene assigned.
- ATP + Thiamin monophosphate -> ADP + Thiamine diphosphate in the cytosol. Thiamine-phosphate kinase (EC 2.7.4.16), no gene assigned.
- 2 H2O + Thiamine diphosphate -> H+ + 2 Phosphate + Thiamin in the cytosol. Acidphosphatase (EC 3.1.3.2), no gene assigned.
- ATP + Thiamin -> ADP + H+ + Thiamin monophosphate in the cytosol. Thiamine kinase (EC 2.7.1.89), encoded by JX_bin_26_GM000490.
- 3-Methyl-2-oxobutanoate + H2O + 5,10-Methylenetetrahydrofolate -> 2-Dehydropantoate + 5,6,7,8-Tetrahydrofolate in the cytosol. 3-methyl-2-oxobutanoate hydroxymethyltransferase (EC 2.1.2.11), no gene assigned.
- 2-Dehydropantoate + H+ + NADPH -> (R)-Pantoate + NADP+ in the cytosol. 2-dehydropantoate 2-reductase (EC 1.1.1.169), no gene assigned.
- (R)-Pantothenate + ATP -> D-4'-Phosphopantothenate + ADP + H+ in the cytosol. Pantothenate kinase (EC 2.7.1.33), no gene assigned.
- N-((R)-4-Phosphopantothenoyl)-L-cysteine + H+ -> Pantetheine 4'-phosphate + CO2 in the cytosol. Phosphopantothenoylcysteine decarboxylase (EC 4.1.1.36), no gene assigned.
- ATP + H+ + Pantetheine 4'-phosphate -> Dephospho-CoA + Diphosphate in the cytosol. Pantetheine-phosphate adenylyltransferase (EC 2.7.7.3), no gene assigned.
- Dephospho-CoA + ATP -> ADP + CoA + H+ in the cytosol. Dephospho-CoA kinase (EC 2.7.1.24), no gene assigned.
- L-Aspartate + H+ -> Beta-Alanine + CO2 in the cytosol. Aspartate 1-decarboxylase (EC 4.1.1.11, 4.1.1.15), no gene assigned.
- L-Aspartate + O2 -> Hydrogen peroxide + H+ + Iminoaspartate in the cytosol. L-aspartate oxidase (EC 1.4.3.16), no gene assigned.
- Iminoaspartate + Dihydroxyacetone phosphate -> Quinolinate + 2 H2O + H+ + Phosphate in the cytosol. Quinolinate synthase (EC 2.5.1.72), no gene assigned.
- 2 H+ + 5-Phospho-alpha-D-ribose 1-diphosphate + Quinolinate -> CO2 + Nicotinate D-ribonucleotide + Diphosphate in the cytosol. Nicotinate-nucleotide diphosphorylase (carboxylating) (EC 2.4.2.19), no gene assigned.
- ATP + Deamino-NAD+ + Ammonium -> AMP + H+ + NAD+ + Diphosphate in the cytosol. NAD synthase (nh3) (EC 6.3.1.5, 6.3.5.1), no gene assigned.
- Chorismate -> 4-Hydroxybenzoate + Pyruvate in the cytosol. Chorismate pyruvate lyase (EC 4.1.3.40), no gene assigned.
- D-Ribulose 5-phosphate -> 3,4-dihydroxy-2-butanone 4-phosphate + Formate in the cytosol. 3,4-Dihydroxy-2-butanone-4-phosphate synthase (EC 4.1.99.12), no gene assigned.
- 4-(1-D-Ribitylamino)-5-aminouracil + 3,4-dihydroxy-2-butanone 4-phosphate -> 6,7-Dimethyl-8-(1-D-ribityl)lumazine + 2 H2O + Phosphate in the cytosol. Riboflavin synthase (EC 2.5.1.78, 2.5.1.9), no gene assigned.
- 2 6,7-Dimethyl-8-(1-D-ribityl)lumazine -> 4-(1-D-Ribitylamino)-5-aminouracil + Riboflavin C17H20N4O6 in the cytosol. Riboflavin synthase (EC 2.5.1.9), no gene assigned.
- ATP + Riboflavin C17H20N4O6 -> ADP + FMN C17H19N4O9P + H+ in the cytosol. Riboflavin kinase (EC 2.7.1.26), no gene assigned.
- ATP + FMN C17H19N4O9P + H+ -> FAD + Diphosphate in the cytosol. FMN adenylyltransferase (EC 2.7.7.2), no gene assigned.
- FMN C17H19N4O9P + H+ + NADH -> Reduced FMN + NAD+ in the cytosol. FMN reductase (EC 1.5.1.-, 1.5.1.36, 1.5.1.39, 1.5.1.41, 1.5.1.42), no gene assigned.
- GTP + 3 H2O -> 2,5-Diamino-6-(ribosylamino)-4-(3H)-pyrimidinone 5'-phosphate + Formate + 2 H+ + Diphosphate in the cytosol. GTP cyclohydrolase II (25drapp) (EC 3.5.4.25), no gene assigned.
- 2,5-Diamino-6-(ribosylamino)-4-(3H)-pyrimidinone 5'-phosphate + H2O + H+ -> 5-Amino-6-(5'-phosphoribosylamino)uracil + Ammonium in the cytosol. Diaminohydroxyphosphoribosylaminopryrimidine deaminase (25drapp) (EC 3.5.4.26), no gene assigned.
- 5-Amino-6-(5'-phosphoribosylamino)uracil + H+ + NADPH -> 5-Amino-6-(5'-phosphoribitylamino)uracil + NADP+ in the cytosol. 5-amino-6-(5-phosphoribosylamino)uracil reductase (EC 1.1.1.193), no gene assigned.
- 5-Amino-6-(5'-phosphoribitylamino)uracil + H2O -> 4-(1-D-Ribitylamino)-5-aminouracil + Phosphate in the cytosol. Pyrimidine phosphatase (EC 3.1.3.-, 3.1.3.104), no gene assigned.
- NAD+ + Pyridoxine 5'-phosphate -> H+ + NADH + Pyridoxal 5'-phosphate in the cytosol. Pyridoxine 5'-phosphate oxidase (anaerboic, no gene assigned.
- Chorismate <-> Isochorismate in the cytosol. Isochorismate synthase (EC 5.4.4.2), no gene assigned.
- 2-Succinyl-6-hydroxy-2,4-cyclohexadiene-1-carboxylate -> H2O + O-Succinylbenzoate in the cytosol. O-succinylbenzoate-CoA synthase (EC 4.2.1.113), no gene assigned.

Genes: JX_bin_26_GM000919, JX_bin_26_GM000609, JX_bin_26_GM000490, JX_bin_26_GM000628